Pathway: Nucleotide metabolism - Qipengyuania psychrotolerans
KEGG pathway qps01232
Organism: Qipengyuania psychrotolerans (Prokaryotes > Bacteria > Alphaproteobacteria > Qipengyuania)
Projected from a reference pathway through KEGG orthologs, so not all of it need apply to this organism.
Class: Pathway map

## Deoxyribonucleotide biosynthesis, ADP/GDP/CDP/UDP => dATP/dGTP/dCTP/dUTP (module M00053, complete in this genome)
1. ADP => dADP. dADP + Thioredoxin disulfide + H2O <=> Thioredoxin + ADP (R02017, EC 1.17.4.1). Catalysed by ribonucleoside-diphosphate reductase alpha chain: K3166_11670; ribonucleoside-diphosphate reductase beta chain: K3166_11655.
2. dADP <=> dATP. ATP + dADP <=> ADP + dATP (R01137, EC 2.7.4.6). Catalysed by nucleoside-diphosphate kinase: ndk (K3166_08555).
3. New starting compound: GDP => dGDP. dGDP + Thioredoxin disulfide + H2O <=> GDP + Thioredoxin (R02019, EC 1.17.4.1). Catalysed by ribonucleoside-diphosphate reductase alpha chain: K3166_11670; ribonucleoside-diphosphate reductase beta chain: K3166_11655.
4. dGDP <=> dGTP. ATP + dGDP <=> ADP + dGTP (R01857, EC 2.7.4.6). Catalysed by nucleoside-diphosphate kinase: ndk.
5. New starting compound: CDP => dCDP. dCDP + Thioredoxin disulfide + H2O <=> Thioredoxin + CDP (R02024, EC 1.17.4.1). Catalysed by ribonucleoside-diphosphate reductase alpha chain: K3166_11670; ribonucleoside-diphosphate reductase beta chain: K3166_11655.
6. dCDP <=> dCTP. ATP + dCDP <=> ADP + dCTP (R02326, EC 2.7.4.6). Catalysed by nucleoside-diphosphate kinase: ndk.
7. New starting compound: UDP <=> dUDP. dUDP + Thioredoxin disulfide + H2O <=> Thioredoxin + UDP (R02018, EC 1.17.4.1). Catalysed by ribonucleoside-diphosphate reductase alpha chain: K3166_11670; ribonucleoside-diphosphate reductase beta chain: K3166_11655.
8. dUDP <=> dUTP. ATP + dUDP <=> ADP + dUTP (R02331, EC 2.7.4.6). Catalysed by nucleoside-diphosphate kinase: ndk.

## Pyrimidine deoxyribonucleotide biosynthesis, UDP => dTTP (module M00938, complete in this genome)
1. UDP <=> dUDP. Reaction R02018 (K3166_11670, K3166_11655), as in step 7 of module M00053.
2. dUDP <=> dUTP. Reaction R02331 (ndk), as in step 8 of module M00053.
3. dUTP => dUMP. dUTP + H2O <=> dUMP + Diphosphate (R02100, EC 3.6.1.23). Catalysed by dUTP diphosphatase: dut (K3166_11155).
4. dUMP => dTMP. dUMP + 5,10-Methylenetetrahydrofolate <=> Dihydrofolate + dTMP (R02101, EC 2.1.1.45). Catalysed by thymidylate synthase: thyA (K3166_04480).
5. dTMP => dTDP. ATP + dTMP <=> ADP + dTDP (R02094, EC 2.7.4.9). Catalysed by dTMP kinase: tmk (K3166_06215).
6. dTDP <=> dTTP. ATP + dTDP <=> ADP + dTTP (R02093, EC 2.7.4.6). Catalysed by nucleoside-diphosphate kinase: ndk.

## Guanine ribonucleotide biosynthesis, IMP => GDP,GTP (module M00050, complete in this genome)
1. IMP => Xanthosine 5'-phosphate. IMP + NAD+ + H2O <=> Xanthosine 5'-phosphate + NADH + H+ (R01130, EC 1.1.1.205). Catalysed by IMP dehydrogenase: guaB (K3166_05425).
2. Xanthosine 5'-phosphate => GMP. ATP + Xanthosine 5'-phosphate + Ammonia <=> AMP + Diphosphate + GMP (R01230, EC 6.3.5.2). Catalysed by GMP synthase (glutamine-hydrolysing): guaA (K3166_11695). Alternatively: ATP + Xanthosine 5'-phosphate + L-Glutamine + H2O <=> AMP + Diphosphate + GMP + L-Glutamate (R01231, EC 6.3.5.2). Catalysed by GMP synthase (glutamine-hydrolysing): guaA.
3. GMP <=> GDP. ATP + GMP <=> ADP + GDP (R00332, EC 2.7.4.8). Catalysed by guanylate kinase: gmk (K3166_01285).
4. GDP <=> GTP. ATP + GDP <=> ADP + GTP (R00330, EC 2.7.4.6). Catalysed by nucleoside-diphosphate kinase: ndk.

## Pyrimidine ribonucleotide biosynthesis, UMP => UDP/UTP,CDP/CTP (module M00052, complete in this genome)
1. UMP <=> UDP. ATP + UMP <=> ADP + UDP (R00158, EC 2.7.4.22). Catalysed by uridylate kinase: pyrH (K3166_08055).
2. UDP <=> UTP. ATP + UDP <=> ADP + UTP (R00156, EC 2.7.4.6). Catalysed by nucleoside-diphosphate kinase: ndk.
3. UTP => CTP. ATP + UTP + Ammonia <=> ADP + Orthophosphate + CTP (R00571, EC 6.3.4.2). Catalysed by CTP synthase: K3166_05985. Alternatively: ATP + UTP + L-Glutamine + H2O <=> ADP + Orthophosphate + CTP + L-Glutamate (R00573, EC 6.3.4.2). Catalysed by CTP synthase: K3166_05985.
4. CTP <=> CDP. ATP + CDP <=> ADP + CTP (R00570, EC 2.7.4.6). Catalysed by nucleoside-diphosphate kinase: ndk.

## Adenine ribonucleotide degradation, AMP => Urate (module M00958, complete in this genome)
1. AMP => IMP. Reaction R00181. No gene is listed for this step.
2. IMP => Inosine. IMP + H2O <=> Inosine + Orthophosphate (R01126, EC 3.1.3.5). Catalysed by 5'/3'-nucleotidase: surE (K3166_02215).
3. From the substrate of step 1: AMP => Adenosine. AMP + H2O <=> Adenosine + Orthophosphate (R00183, EC 3.1.3.5). Catalysed by 5'/3'-nucleotidase: surE.
4. Adenosine => Inosine. Adenosine + H2O <=> Inosine + Ammonia (R01560, EC 3.5.4.4). Catalysed by purine-nucleoside/S-methyl-5'-thioadenosine phosphorylase / adenosine deaminase: pgeF (K3166_13335).
5. Inosine <=> Hypoxanthine. Inosine + Orthophosphate <=> Hypoxanthine + alpha-D-Ribose 1-phosphate (R01863, EC 2.4.2.1). Catalysed by purine-nucleoside/S-methyl-5'-thioadenosine phosphorylase / adenosine deaminase: pgeF.
6. Hypoxanthine => Xanthine. Hypoxanthine + NAD+ + H2O <=> Xanthine + NADH + H+ (R01768, EC 1.17.1.4). Catalysed by xanthine dehydrogenase YagR molybdenum-binding subunit: K3166_01515; xanthine dehydrogenase YagS FAD-binding subunit: K3166_01510; xanthine dehydrogenase YagT iron-sulfur-binding subunit: K3166_01505.
7. Xanthine => Urate. Xanthine + NAD+ + H2O <=> Urate + NADH + H+ (R02103, EC 1.17.1.4). Catalysed by xanthine dehydrogenase YagR molybdenum-binding subunit: K3166_01515; xanthine dehydrogenase YagS FAD-binding subunit: K3166_01510; xanthine dehydrogenase YagT iron-sulfur-binding subunit: K3166_01505.

## Adenine ribonucleotide biosynthesis, IMP => ADP,ATP (module M00049, complete in this genome)
1. IMP => N6-(1,2-Dicarboxyethyl)-AMP. GTP + IMP + L-Aspartate <=> GDP + Orthophosphate + N6-(1,2-Dicarboxyethyl)-AMP (R01135, EC 6.3.4.4). Catalysed by adenylosuccinate synthase: K3166_03010.
2. N6-(1,2-Dicarboxyethyl)-AMP => AMP. N6-(1,2-Dicarboxyethyl)-AMP <=> Fumarate + AMP (R01083, EC 4.3.2.2). Catalysed by adenylosuccinate lyase: purB (K3166_04975).
3. AMP <=> ADP. ATP + AMP <=> 2 ADP (R00127, EC 2.7.4.3). Catalysed by adenylate kinase: K3166_07340.
4. ADP <=> ATP. ATP + NDP <=> ADP + Nucleoside triphosphate (R00331, EC 2.7.4.6). Catalysed by nucleoside-diphosphate kinase: ndk.

## Guanine ribonucleotide degradation, GMP => Urate (module M00959, partly present)
1. GMP => Guanosine. GMP + H2O <=> Guanosine + Orthophosphate (R01227, EC 3.1.3.5). Catalysed by 5'/3'-nucleotidase: surE.
2. Guanosine <=> Guanine. Guanosine + Orthophosphate <=> Guanine + alpha-D-Ribose 1-phosphate (R02147, EC 2.4.2.1). Catalysed by purine-nucleoside/S-methyl-5'-thioadenosine phosphorylase / adenosine deaminase: pgeF.
3. Guanine => Xanthine. Reaction R01676. No gene is listed for this step.
4. Xanthine => Urate. Reaction R02103 (K3166_01515, K3166_01510, K3166_01505), as in step 7 of module M00958.

## Further reactions
* AMP => Adenine. AMP + H2O <=> Adenine + D-Ribose 5-phosphate (R00182, EC 3.2.2.4). Catalysed by AMP nucleosidase: K3166_05170.
* Adenine <=> AMP. AMP + Diphosphate <=> Adenine + 5-Phospho-alpha-D-ribose 1-diphosphate (R00190, EC 2.4.2.7). Catalysed by adenine phosphoribosyltransferase: K3166_13355.
* dGTP => Deoxyguanosine. dGTP + H2O <=> Deoxyguanosine + Triphosphate (R01856, EC 3.1.5.1). Catalysed by dGTPase: K3166_03340.
* dGMP => Deoxyguanosine. dGMP + H2O <=> Deoxyguanosine + Orthophosphate (R01968, EC 3.1.3.5). Catalysed by 5'/3'-nucleotidase: surE.
* dGMP <=> dGDP. ATP + dGMP <=> ADP + dGDP (R02090, EC 2.7.4.8). Catalysed by guanylate kinase: gmk.
* UMP => Uridine. UMP + H2O <=> Uridine + Orthophosphate (R00963, EC 3.1.3.5). Catalysed by 5'/3'-nucleotidase: surE.
* CMP => Cytidine. CMP + H2O <=> Cytidine + Orthophosphate (R00511, EC 3.1.3.5). Catalysed by 5'/3'-nucleotidase: surE.
* CMP <=> CDP. ATP + CMP <=> ADP + CDP (R00512, EC 2.7.4.25). Catalysed by CMP/dCMP kinase: K3166_05050.
* Cytidine => Uridine. Cytidine + H2O <=> Uridine + Ammonia (R01878, EC 3.5.4.5). Catalysed by cytidine deaminase: K3166_10810.
* dUMP => dUDP. ATP + dUMP <=> ADP + dUDP (R02098, EC 2.7.4.9). Catalysed by dTMP kinase: tmk.
* dUMP => Deoxyuridine. dUMP + H2O <=> Deoxyuridine + Orthophosphate (R02102, EC 3.1.3.5). Catalysed by 5'/3'-nucleotidase: surE.
* Deoxyuridine => dUMP. ATP + Deoxyuridine <=> ADP + dUMP (R02099, EC 2.7.1.21). Catalysed by thymidine kinase: K3166_02675.
* dCMP => Deoxycytidine. dCMP + H2O <=> Deoxycytidine + Orthophosphate (R01664, EC 3.1.3.5). Catalysed by 5'/3'-nucleotidase: surE.
* dCMP <=> dCDP. ATP + dCMP <=> ADP + dCDP (R01665, EC 2.7.4.25). Catalysed by CMP/dCMP kinase: K3166_05050.
* Deoxycytidine => Deoxyuridine. Deoxycytidine + H2O <=> Deoxyuridine + Ammonia (R02485, EC 3.5.4.5). Catalysed by cytidine deaminase: K3166_10810.
* dCTP => dUTP. dCTP + H2O <=> dUTP + Ammonia (R02325, EC 3.5.4.13). Catalysed by dCTP deaminase: dcd (K3166_11555).
* dTMP => Thymidine. dTMP + H2O <=> Thymidine + Orthophosphate (R01569, EC 3.1.3.5). Catalysed by 5'/3'-nucleotidase: surE.
* Thymidine => dTMP. ATP + Thymidine <=> ADP + dTMP (R01567, EC 2.7.1.21). Catalysed by thymidine kinase: K3166_02675.
* Thymidine <=> Thymine. Thymidine + Orthophosphate <=> Thymine + 2-Deoxy-D-ribose 1-phosphate (R01570, EC 2.4.2.4). Catalysed by thymidine phosphorylase: K3166_11955.
* dTTP => dTMP. dTTP + H2O <=> dTMP + Diphosphate (R11323, EC 3.6.1.9, 3.6.1.-). Catalysed by nucleoside triphosphate diphosphatase: mazG (K3166_06185); nucleoside triphosphate pyrophosphatase: K3166_03470, K3166_12805.
* Adenosine <=> Adenine. Adenosine + Orthophosphate <=> Adenine + alpha-D-Ribose 1-phosphate (R01561, EC 2.4.2.1). Catalysed by purine-nucleoside/S-methyl-5'-thioadenosine phosphorylase / adenosine deaminase: pgeF.
* Xanthosine 5'-phosphate => Xanthosine. Xanthosine 5'-phosphate + H2O <=> Xanthosine + Orthophosphate (R02719, EC 3.1.3.5). Catalysed by 5'/3'-nucleotidase: surE.
* ATP => AMP. ATP + H2O <=> AMP + Diphosphate (R00087, EC 3.6.1.9). Catalysed by nucleoside triphosphate diphosphatase: mazG.
* GTP => GMP. GTP + H2O <=> GMP + Diphosphate (R00426, EC 3.6.1.9). Catalysed by nucleoside triphosphate diphosphatase: mazG.
* UTP => UMP. UTP + H2O <=> UMP + Diphosphate (R00662, EC 3.6.1.9, 3.6.1.-). Catalysed by nucleoside triphosphate diphosphatase: mazG; nucleoside triphosphate pyrophosphatase: K3166_03470, K3166_12805.
* CTP => CMP. CTP + H2O <=> CMP + Diphosphate (R00515, EC 3.6.1.9, 3.6.1.-). Catalysed by nucleoside triphosphate diphosphatase: mazG; nucleoside triphosphate pyrophosphatase: K3166_03470, K3166_12805.
* XTP => Xanthosine 5'-phosphate. XTP + H2O <=> Xanthosine 5'-phosphate + Diphosphate (R02720, EC 3.6.1.66). Catalysed by XTP/dITP diphosphohydrolase: rdgB (K3166_06390).
* dIDP <=> dITP. ATP + dIDP <=> ADP + dITP (R03530, EC 2.7.4.6). Catalysed by nucleoside-diphosphate kinase: ndk.
* dITP => 2'-Deoxyinosine 5'-phosphate. dITP + H2O <=> 2'-Deoxyinosine 5'-phosphate + Diphosphate (R03531, EC 3.6.1.66). Catalysed by XTP/dITP diphosphohydrolase: rdgB.
* 2'-Deoxyinosine 5'-phosphate => Deoxyinosine. 2'-Deoxyinosine 5'-phosphate + H2O <=> Deoxyinosine + Orthophosphate (R12958, EC 3.1.3.5). Catalysed by 5'/3'-nucleotidase: surE.
* IDP <=> ITP. ATP + IDP <=> ADP + ITP (R00722, EC 2.7.4.6). Catalysed by nucleoside-diphosphate kinase: ndk.
* dAMP <=> dADP. ATP + dAMP <=> ADP + dADP (R01547, EC 2.7.4.3). Catalysed by adenylate kinase: K3166_07340.
* dAMP => Deoxyadenosine. dAMP + H2O <=> Deoxyadenosine + Orthophosphate (R02088, EC 3.1.3.5). Catalysed by 5'/3'-nucleotidase: surE.

## Modules complete in this genome
* Adenine ribonucleotide biosynthesis, IMP => ADP,ATP (M00049)
* Guanine ribonucleotide biosynthesis, IMP => GDP,GTP (M00050)
* Pyrimidine ribonucleotide biosynthesis, UMP => UDP/UTP,CDP/CTP (M00052)
* Deoxyribonucleotide biosynthesis, ADP/GDP/CDP/UDP => dATP/dGTP/dCTP/dUTP (M00053)
* Pyrimidine deoxyribonucleotide biosynthesis, UDP => dTTP (M00938)
* Adenine ribonucleotide degradation, AMP => Urate (M00958)
